iFF708 (Sophlechim/Modelagem-in-silico-de-plataformas-microbianas-em-escala-gen-mica): Metabolism of other sugars
Organism: Saccharomyces cerevisiae S288C
4 reactions and 3 genes.

- NAD(+)_C21H27N7O14P2 + D-sorbitol_C6H14O6 -> D-fructose_C6H12O6 + NADH_C21H29N7O14P2 in the cytosol. Sorbitol dehydrogenase 1 (EC 1.1.1.14), encoded by SOR1.
- NAD(+)_C21H27N7O14P2 + D-mannitol 1-phosphate_C6H15O9P <-> NADH_C21H29N7O14P2 + beta-D-fructofuranose 6-phosphate_C6H13O9P in the cytosol. Mannitol-1-phosphate 5-dehydrogenase (EC 1.1.1.17), no gene assigned.
- D-xylulose_C5H10O5 + ATP_C10H16N5O13P3 -> D-xylulose 5-phosphate_C5H11O8P + ADP_C10H15N5O10P2 in the cytosol. Xylulose kinase (EC 2.7.1.17), encoded by XKS1.
- sucrose_C12H22O11 -> D-fructose_C6H12O6 + alpha-D-glucose_C6H12O6 in the extracellular space. Invertase 2 (EC 3.2.1.26), encoded by SUC2.

Genes: SOR1, XKS1, SUC2